One subsystem of Lactobacillus fermentum strain LAC FRN-92 (Tjmoutinho/Lactobacillus), a genome-scale metabolic model of Limosilactobacillus fermentum: 7 reactions and 5 genes.
The model file names no subsystems; reactions are grouped by the subsystem or pathway that their identifiers have in BiGG, VMH, KEGG or MetaCyc, so a group may be only a fragment of its pathway.

1. UDP-N-acetylmuramoyl-L-alanyl-D-glutamate:L-lysine gamma-ligase (ADP-forming), EC 6.3.2.7
   ATP + L-Lysine + UDP-N-acetylmuramoyl-L-alanyl-D-glutamate <=> ADP + Phosphate + H+ + UDP-N-acetylmuramoyl-L-alanyl-D-glutamyl-L-lysine  (cytosol)
   Genes: 1613_._136_._peg_._394

2. Undecaprenyl-diphosphate phosphohydrolase, EC 3.6.1.27
   H2O + Bactoprenyl diphosphate => Phosphate + 2 H+ + Undecaprenylphosphate  (cytosol)
   Genes: 1613_._136_._peg_._1052

3. UDPMurAc(oyl-L-Ala-D-gamma-Glu-L-Lys-D-Ala-D-Ala):undecaprenyl-phosphate phospho-N-acetylmuramoyl-pentapeptide-transferase, EC 2.7.8.13
   Undecaprenylphosphate + UDPMurAc(oyl-L-Ala-D-gamma-Glu-L-Lys-D-Ala-D-Ala) <=> UMP + MurAc(oyl-L-Ala-D-gamma-Glu-L-Lys-D-Ala-D-Ala)-diphospho- undecaprenol  (cytosol)
   Genes: 1613_._136_._peg_._869

4. UDP-N-acetylmuramoyl-L-alanyl-gamma-D-glutamyl-meso-2,6-diaminopimeloyl-D-alanyl-D-alanine:undecaprenyl-phosphate phospho-N-acetylmuramoyl-pentapeptide-transferase, EC 2.7.8.13
   Undecaprenylphosphate + UDP-N-acetylmuramoyl-L-alanyl-D-glutamyl-6-carboxy-L-lysyl-D-alanyl- D-alanine <=> UMP + Undecaprenyl-diphospho-N-acetylmuramoyl-L-alanyl-D-glutamyl-meso-2-6-diaminopimeloyl-D-alanyl-D-alanine  (cytosol)
   Genes: 1613_._136_._peg_._869

5. UDP-N-acetyl-D-glucosamine:undecaprenyl-diphospho-N-acetylmuramoyl-L-alanyl-gamma-D-glutamyl-meso-2,6-diaminopimeloyl-D-alanyl-D-alanine 4-beta-N-acetylglucosaminlytransferase, EC 2.4.1.227
   UDP-N-acetylglucosamine + Undecaprenyl-diphospho-N-acetylmuramoyl-L-alanyl-D-glutamyl-meso-2-6-diaminopimeloyl-D-alanyl-D-alanine <=> UDP + Undecaprenyl-diphospho-N-acetylmuramoyl--N-acetylglucosamine-L-ala-D-glu-meso-2-6-diaminopimeloyl-D-ala-D-ala  (cytosol)
   Genes: 1613_._136_._peg_._871

6. UDP-N-acetyl-D-glucosamine:N-acetyl-alpha-D-muramyl(oyl-L-Ala-gamma-D-Glu-L-Lys-D-Ala-D-Ala)-diphosphoundecaprenol 4-beta-N-acetylglucosaminlytransferase, EC 2.4.1.227
   UDP-N-acetylglucosamine + MurAc(oyl-L-Ala-D-gamma-Glu-L-Lys-D-Ala-D-Ala)-diphospho- undecaprenol <=> UDP + Undecaprenyl-diphospho-N-acetylmuramoyl-(N-acetylglucosamine)-L-alanyl-gamma-D-glutamyl-L-lysyl-D-alanyl-D-alanine  (cytosol)
   Genes: 1613_._136_._peg_._871

7. Undecaprenyl-diphospho-N-acetylmuramoyl-(N-acetylglucosamine)-L-alanyl-gamma-D-glutamyl-L-lysyl-D-alanyl-D-alanine:ammonia ligase (ADP-forming), EC 6.3.5.-
   ATP + NH3 + Undecaprenyl-diphospho-N-acetylmuramoyl-(N-acetylglucosamine)-L-alanyl-gamma-D-glutamyl-L-lysyl-D-alanyl-D-alanine => ADP + Phosphate + H+ + Undecaprenyl-diphospho-N-acetylmuramoyl-(N-acetylglucosamine)-L-alanyl-D-isoglutaminyl-L-lysyl-D-alanyl-D-alanine  (cytosol)
   Genes: 1613_._136_._peg_._401

Genes: 1613_._136_._peg_._871, 1613_._136_._peg_._869, 1613_._136_._peg_._394, 1613_._136_._peg_._401, 1613_._136_._peg_._1052

Subsystem: Peptidoglycan biosynthesis